AGORA2 Bifidobacterium longum E18: Aminosugar metabolism
Organism: Bifidobacterium longum E18
13 reactions and 12 genes.

- N-acetyl-D-glucosamine 6-phosphate(2-) + H2O -> Acetate + D-Glucosamine 6-phosphate in the cytosol. N-Acetylglucosamine-6-Phosphate Deacetylase (EC 3.5.1.25), encoded by 1322347.3.peg.1303.
- D-Glucosamine 6-phosphate + H2O -> D-Fructose 6-phosphate + Ammonium in the cytosol. Glucosamine-6-Phosphate Deaminase (EC 3.5.99.6), encoded by 1322347.3.peg.1304.
- D-Fructose 6-phosphate + L-glutamine -> D-Glucosamine 6-phosphate + L-glutamate in the cytosol. Glutamine-Fructose-6-Phosphate Transaminase (EC 2.6.1.16), encoded by 1322347.3.peg.463.
- N,N-diacetylchitobiose + H2O <-> 2 N-acetyl-D-glucosamine in the cytosol. Hexosaminidase (EC 3.2.1.52), encoded by 1322347.3.peg.625.
- N-acetyl-D-glucosamine <-> N-acetyl-D-mannosamine in the cytosol. N-Acetylglucosamine 2-Epimerase (EC 5.1.3.8), encoded by 1322347.3.peg.1312.
- ATP + D-Galactosamine -> ADP + D-galactosamine-6-phosphate in the cytosol. hexokinase (D-galactosamine:ATP), no gene assigned.
- D-galactosamine-6-phosphate + H2O -> Ammonium + D-Tagatose 6-phosphate in the cytosol. Galactosamine-6-phosphate deaminase, no gene assigned.
- N-Acetyl-D-glucosamine 1-phosphate + H+ + UTP -> Diphosphate + UDP-N-acetyl-alpha-D-glucosamine(2-) in the cytosol. UDP-N-Acetylglucosamine Diphosphorylase (EC 2.7.7.23), encoded by 1322347.3.peg.691 and 1322347.3.peg.691.
- UDP-N-acetyl-alpha-D-glucosamine(2-) <-> UDP-N-acetyl-D-mannosamine in the cytosol. UDP-N-acetylglucosamine 2-epimerase (EC 5.1.3.14), no gene assigned.
- UDP-N-acetyl-D-mannosamine + Undecaprenyl diphospho N-acetyl-glucosamine <-> N-Acetyl-beta-D-mannosaminyl-1,4-N-acetyl-D- glucosaminyldiphosphoundecaprenol + H+ + UDP in the cytosol. beta-1,4-N-acetylmannosaminyltransferase (EC 2.4.1.187), no gene assigned.
- UDP-N-acetyl-alpha-D-glucosamine(2-) <-> UDP-N-acetyl-D-galactosamine(2-) in the cytosol. UDP-N-Acetylglucosamine 4-Epimerase (EC 5.1.3.7), encoded by 1322347.3.peg.392 or 1322347.3.peg.386 or 1322347.3.peg.1682 or 1322347.3.peg.1655.
- Phosphoenolpyruvate + UDP-N-acetyl-alpha-D-glucosamine(2-) <-> phosphate + UDP-N-acetyl-3-O-(1-carboxyvinyl)-D-glucosamine in the cytosol. UDP-N-acetylglucosamine 1-carboxyvinyltransferase (EC 2.5.1.7), encoded by 1322347.3.peg.1972.
- UDP-D-galactose(2-) -> UDP-D-galacto-1,4-furanose in the cytosol. UDPgalactopyranose mutase (EC 5.4.99.9), encoded by 1322347.3.peg.1947.

Genes: 1322347.3.peg.1312, 1322347.3.peg.1303, 1322347.3.peg.625, 1322347.3.peg.1304, 1322347.3.peg.463, 1322347.3.peg.392, 1322347.3.peg.386, 1322347.3.peg.1682, 1322347.3.peg.1655, 1322347.3.peg.1972, 1322347.3.peg.691, 1322347.3.peg.1947